Butanoate metabolism in Bacillus subtilis subsp natto BEST195
Subsystem of AGORA2 Bacillus subtilis subsp natto BEST195, a genome-scale metabolic model of Bacillus subtilis subsp natto BEST195, version 2.01. It holds 13 reactions and 18 genes.

reaction | equation | compartment | EC | gene rule | PMID
Acetyl-CoA:acetoacetyl-CoA transferase, reversible | Acetoacetyl-CoA + Acetate <-> Acetoacetate + Acetyl-CoA | cytosol | 2.8.3.8 | BSNT_RS11030 and BSNT_RS11035 | -
(R)-3-Hydroxybutanoate:NAD+ oxidoreductase | (R)-3-hydroxybutyrate + NAD+ <-> Acetoacetate + H+ + NADH | cytosol | 1.1.1.30 | BSNT_RS20705 | -
acetoin dehydrogenase complex | (R)-Acetoin + CoA + NAD+ <-> Acetaldehyde + Acetyl-CoA + H+ + NADH | cytosol | 2.3.1.190 | BSNT_RS04435 and BSNT_RS04445 and BSNT_RS04430 and BSNT_RS04440 | -
Acetyl-CoA:butyrate-CoA transferase, reversible | Acetate + Butanoyl-CoA <-> Acetyl-CoA + Butyrate | cytosol | 2.8.3.8 | BSNT_RS11035 and BSNT_RS11030 | -
Butyrate kinase, reversible | ATP + Butyrate <-> ADP + Butanoyl phosphate | cytosol | 2.7.2.7 | BSNT_RS12420 | -
acetolactate decarboxylase | (S)-2-Acetolactate + H+ -> (R)-Acetoin + CO2 | cytosol | 4.1.1.5 | BSNT_RS19155 | -
R R butanediol dehydrogenase | R R 2 3 Butanediol + NAD+ <-> (R)-Acetoin + H+ + NADH | cytosol | 1.1.1.4 | BSNT_RS03535 | -
Hydroxymethylglutaryl-CoA lyase | Hydroxymethylglutaryl-CoA -> Acetoacetate + Acetyl-CoA | cytosol | 4.1.3.4 | BSNT_RS10380 | -
malate decarboxylating oxidoreductase (decarboxylating) | D-Malate + NAD+ -> CO2 + NADH + Pyruvate | cytosol | 1.1.1.83 | BSNT_RS02310 and BSNT_RS02310 | -
acetoacetyl-CoA reductase reversible | Acetoacetyl-CoA + H+ + NADPH -> (S)-3-hydroxybutanoyl-CoA(4-) + NADP+ | cytosol | - | BSNT_RS12465 | -
(S,S)-Butane-2,3-diol:NAD+ oxidoreductase | (S,S)-2,3-Butanediol + NAD+ <-> (S)-Acetoin + H+ + NADH | cytosol | 1.1.1.76 | BSNT_RS03535 | -
acyl-CoA dehydrogenase (butanoyl-CoA) | crotonoyl-CoA(4-) + H+ + NADH <-> Butanoyl-CoA + NAD+ | cytosol | 1.3.8.1 | BSNT_RS12460 or BSNT_RS16910 or BSNT_RS02570 or BSNT_RS19780 | -
acyl-CoA dehydrogenase (butanoyl-CoA) | Butanoyl-CoA + FAD -> crotonoyl-CoA(4-) + FADH2 | cytosol | - | BSNT_RS10400 | -

Genes: BSNT_RS11030, BSNT_RS11035, BSNT_RS19155, BSNT_RS12460, BSNT_RS16910, BSNT_RS02570, BSNT_RS19780, BSNT_RS10400, BSNT_RS04435, BSNT_RS04445, BSNT_RS04430, BSNT_RS04440, BSNT_RS20705, BSNT_RS03535, BSNT_RS12420, BSNT_RS10380, BSNT_RS02310, BSNT_RS12465